Pentose phosphate pathway in Enterococcus faecalis UAA903
Subsystem of AGORA2 Enterococcus faecalis UAA903, a genome-scale metabolic model of Enterococcus faecalis UAA903, version 2.01. It holds 21 reactions and 17 genes.

1. Deoxyribokinase, EC 2.7.1.15
   ATP + 2-deoxy-D-ribose => 2-deoxy-D-ribose 5-phosphate(2-) + ADP + H+  (cytosol)
   Genes: SCK_RS15560
   Rhea 30874; KEGG R02750; MetaNetX MNXR97781

2. 2-Deoxy-D-ribose-5-phosphate acetaldehyde-lyase, EC 4.1.2.4
   2-deoxy-D-ribose 5-phosphate(2-) <=> Acetaldehyde + Glyceraldehyde 3-phosphate  (cytosol)
   Genes: SCK_RS04200
   MetaNetX MNXR50871

3. Transaldolase, EC 2.2.1.2
   Glyceraldehyde 3-phosphate + Sedoheptulose 7-phosphate <=> D-Erythrose 4-phosphate + D-Fructose 6-phosphate  (cytosol)
   Genes: 1157372.3.16_41.peg
   KEGG R01827; MetaNetX MNXR104715

4. Sedoheptulose 1,7-bisphosphate D-glyceraldehyde-3-phosphate-lyase, EC 4.1.2.13
   Sedoheptulose 1,7-bisphosphate <=> Dihydroxyacetone phosphate + D-Erythrose 4-phosphate  (cytosol)
   Genes: SCK_RS09110
   MetaNetX MNXR2186

5. Transketolase, EC 2.2.1.1
   D-Erythrose 4-phosphate + D-xylulose 5-phosphate(2-) <=> D-Fructose 6-phosphate + Glyceraldehyde 3-phosphate  (cytosol)
   Genes: 1157372.3.1479_42.peg
   KEGG R01830; MetaNetX MNXR104869

6. Transketolase, EC 2.2.1.1
   alpha-D-Ribose 5-phosphate + D-xylulose 5-phosphate(2-) <=> Glyceraldehyde 3-phosphate + Sedoheptulose 7-phosphate  (cytosol)
   Genes: 1157372.3.1479_42.peg
   MetaNetX MNXR104868

7. ATPSedoheptulose 7-phosphate 1-phosphotransferase, EC 2.7.1.11
   ATP + Sedoheptulose 7-phosphate => ADP + H+ + Sedoheptulose 1,7-bisphosphate  (cytosol)
   Genes: SCK_RS07830
   MetaNetX MNXR4174

8. 2-Deoxy-D-Ribose 1-Phosphate 1, 5-Phosphomutase Ec:5.4.2.7
   2-Deoxy-D-ribose 1-phosphate <=> 2-deoxy-D-ribose 5-phosphate(2-)  (cytosol)
   Genes: SCK_RS04240
   MetaNetX MNXR4396

9. beta-D-Glucose-6-phosphateNADP+ 1-oxoreductase, EC 1.1.1.49
   beta-D-glucose 6-phosphate + NADP+ <=> 6-phospho-D-glucono-1,5-lactone + H+ + NADPH  (cytosol)
   Genes: 1157372.3.858_46.peg
   MetaNetX MNXR2456

10. 6-Phosphogluconolactonase, EC 3.1.1.31
   6-phospho-D-glucono-1,5-lactone + H2O => 6-Phospho-D-gluconate + H+  (cytosol)
   Genes: 1157372.3.1755_32.peg
   Rhea 12559; KEGG R02035; MetaNetX MNXR102539

11. 6-phosphogluconate dehydratase, EC 4.2.1.12
   6-Phospho-D-gluconate => 2-Dehydro-3-deoxy-D-gluconate 6-phosphate + H2O  (cytosol)
   MetaNetX MNXR1874

12. 2-dehydro-3-deoxy-phosphogluconate aldolase, EC 4.1.2.14
   2-Dehydro-3-deoxy-D-gluconate 6-phosphate => Glyceraldehyde 3-phosphate + Pyruvate  (cytosol)

13. Phosphogluconate Dehydrogenase, EC 1.1.1.351, 1.1.1.44
   6-Phospho-D-gluconate + NADP+ => CO2 + NADPH + D-ribulose 5-phosphate(2-)  (cytosol)
   Genes: 1157372.3.2580_18.peg or 1157372.3.898_18.peg
   Rhea 10119; KEGG R01528; MetaNetX MNXR100389

14. Ribulose 5-Phosphate 3-Epimerase, EC 5.1.3.1
   D-ribulose 5-phosphate(2-) <=> D-xylulose 5-phosphate(2-)  (cytosol)
   Genes: SCK_RS16280 or SCK_RS10485
   KEGG R01529; MetaNetX MNXR104083

15. Ribose-5-Phosphate Isomerase, EC 5.3.1.6
   alpha-D-Ribose 5-phosphate <=> D-ribulose 5-phosphate(2-)  (cytosol)
   Genes: SCK_RS04290
   MetaNetX MNXR104084

16. glucose 6-phosphate dehydrogenase
   D-Glucose 6-phosphate + NADP+ => 6-phospho-D-glucono-1,5-lactone + H+ + NADPH  (cytosol)
   Genes: 1157372.3.858_46.peg

17. Glucose dehydrogenase (ubiquinone-8 as acceptor)
   D-glucose [extracellular space] + H2O [extracellular space] + Ubiquinone-8 [cytosol] => D-gluconate [extracellular space] + H+ [extracellular space] + Ubiquinol-8 [cytosol]
   MetaNetX MNXR94190

18. gluconokinase, EC 2.7.1.12
   ATP + D-gluconate => 6-Phospho-D-gluconate + ADP + H+  (cytosol)
   Genes: SCK_RS16745
   Rhea 19436; KEGG R01737; MetaNetX MNXR100390

19. Phosphopentomutase, EC 5.4.2.-, 5.4.2.2, 5.4.2.7
   alpha-D-Ribose 1-phosphate <=> alpha-D-Ribose 5-phosphate  (cytosol)
   Genes: SCK_RS04240
   MetaNetX MNXR103115

20. Phosphoribosylpyrophosphate Synthetase, EC 2.7.6.1
   ATP + alpha-D-Ribose 5-phosphate <=> AMP + H+ + 5-Phospho-alpha-D-ribose 1-diphosphate  (cytosol)
   Genes: SCK_RS16465 or SCK_RS12630
   MetaNetX MNXR103215

21. Ribokinase, EC 2.7.1.15
   ATP + D-ribose => ADP + H+ + alpha-D-Ribose 5-phosphate  (cytosol)
   Genes: SCK_RS15560
   MetaNetX MNXR103431